Cardiolipin Biosynthesis CL(14:0/15:0/16:1(9Z)/18:1(9Z)) (SMP0096447, PW097470)

Organism: Drosophila melanogaster
Category: Metabolic

Description
Cardiolipin (CL) is an important component of the inner mitochondrial membrane where it constitutes about 20% of the total lipid composition. It is essential for the optimal function of numerous enzymes that are involved in mitochondrial energy metabolism (Wikipedia). Cardiolipin biosynthesis occurs mainly in the mitochondria, but there also exists an alternative synthesis route for CDP-diacylglycerol that takes place in the endoplasmic reticulum. This second route may supplement this pathway. All membrane-localized enzymes are coloured dark green in the image. First, dihydroxyacetone phosphate (or glycerone phosphate) from glycolysis is used by the cytosolic enzyme glycerol-3-phosphate dehydrogenase [NAD(+)] to synthesize sn-glycerol 3-phosphate. Second, the mitochondrial outer membrane enzyme glycerol-3-phosphate acyltransferase esterifies an acyl-group to the sn-1 position of sn-glycerol 3-phosphate to form 1-acyl-sn-glycerol 3-phosphate (lysophosphatidic acid or LPA). Third, the enzyme 1-acyl-sn-glycerol-3-phosphate acyltransferase converts LPA into phosphatidic acid (PA or 1,2-diacyl-sn-glycerol 3-phosphate) by esterifying an acyl-group to the sn-2 position of the glycerol backbone. PA is then transferred to the inner mitochondrial membrane to continue cardiolipin synthesis. Fourth, magnesium-dependent phosphatidate cytidylyltransferase catalyzes the conversion of PA into CDP-diacylglycerol. Fifth, CDP-diacylglycerol--glycerol-3-phosphate 3-phosphatidyltransferase synthesizes phosphatidylglycerophosphate (PGP). Sixth, phosphatidylglycerophosphatase and protein-tyrosine phosphatase dephosphorylates PGP to form phosphatidylglycerol (PG). Last, cardiolipin synthase catalyzes the synthesis of cardiolipin by transferring a phosphatidyl group from a second CDP-diacylglycerol to PG. It requires a divalent metal cation cofactor.

Reactions
1. NADH + Dihydroxyacetone phosphate + Hydrogen Ion => NAD + Glycerol 3-phosphate; catalysed by Glycerol-3-phosphate dehydrogenase [NAD(+)], cytoplasmic (Gpdh)
2. Tetradecanoyl-CoA + Glycerol 3-phosphate => Coenzyme A + LPA(14:0/0:0); catalysed by BcDNA.GH07066 (mino)
3. Pentadecanoyl-CoA + LPA(14:0/0:0) => Coenzyme A + PA(14:0/15:0); catalysed by 1-acyl-sn-glycerol-3-phosphate acyltransferase (Agpat1)
4. Transport: PA(14:0/15:0) [Mitochondrial Outer Membrane] => PA(14:0/15:0) [Mitochondrial Inner Membrane]
5. Cytidine triphosphate + PA(14:0/15:0) => CDP-DG(14:0/15:0) + Pyrophosphate; catalysed by Phosphatidate cytidylyltransferase (CdsA-RA); EC 2.7.7.41
6. CDP-DG(14:0/15:0) + Glycerol 3-phosphate => Cytidine monophosphate + PGP(14:0/15:0); catalysed by CDP-diacylglycerol--glycerol-3-phosphate 3-phosphatidyltransferase (PL D); EC 2.7.8.5
7. Water + PGP(14:0/15:0) => PG(14:0/15:0) + Phosphate; catalysed by Phosphatidylglycerophosphatase and protein-tyrosine phosphatase 1 (PTPMT1)
8. PG(14:0/15:0) + CDP-DG(16:1(9Z)/18:1(9Z)) => Cytidine monophosphate + CL(14:0/15:0/16:1(9Z)/18:1(9Z)); catalysed by Probable cardiolipin synthase (CMP-forming) (CLS)

Linked pathways
Glycolysis via Dihydroxyacetone phosphate

Proteins
Phosphatidate cytidylyltransferase (CdsA-RA, B6IDT4); BcDNA.GH07066 (mino, Q9Y137); 1-acyl-sn-glycerol-3-phosphate acyltransferase (Agpat1, Q9VYJ4); Glycerol-3-phosphate dehydrogenase [NAD(+)], cytoplasmic (Gpdh, Q9VML0); CDP-diacylglycerol--glycerol-3-phosphate 3-phosphatidyltransferase (PL D, Q9VE36); Phosphatidylglycerophosphatase and protein-tyrosine phosphatase 1 (PTPMT1, Q9VCI6); Probable cardiolipin synthase (CMP-forming) (CLS, Q9VBN4)

Metabolites
CDP-DG(14:0/15:0); CDP-DG(16:1(9Z)/18:1(9Z)); CL(14:0/15:0/16:1(9Z)/18:1(9Z)); Coenzyme A; Cytidine monophosphate; Cytidine triphosphate; Dihydroxyacetone phosphate; Glycerol 3-phosphate; Hydrogen Ion; LPA(14:0/0:0); NAD; NADH; PA(14:0/15:0); PG(14:0/15:0); PGP(14:0/15:0); Pentadecanoyl-CoA; Phosphate; Pyrophosphate; Tetradecanoyl-CoA; Water